AGORA2 Shigella flexneri 2a strain BS1025: Methionine and cysteine metabolism
Organism: Shigella flexneri 2a strain BS1025
19 reactions and 17 genes.

1. Methyltransferase (5MTHCYST), EC 2.1.1.-
   5 Methyltetrahydropteroyltri L glutamate + S-Adenosyl-L-homocysteine + H+ <=> S-Adenosyl-L-methionine + Tetrahydropteroyltri L glutamate  (cytosol)
   Genes: ABY54_RS09370
   MetaNetX MNXR29256

2. S-adenosylhomocysteine nucleosidase reversible (AHCYSNS_r), EC 3.2.2.9
   S-Adenosyl-L-homocysteine + H2O <=> Adenine + S-Ribosyl-L-homocysteine  (cytosol)
   Genes: ABY54_RS12285 and ABY54_RS12285
   MetaNetX MNXR579

3. S-ribosylhomocysteine cleavage enzyme (RHCCE), EC 4.4.1.21
   S-Ribosyl-L-homocysteine => 4,5-dihydroxy-2,3-pentanedione + L-homocysteine  (cytosol)
   Genes: ABY54_RS15665
   MetaNetX MNXR4623

4. 5-MethyltetrahydrofolateL-homocysteine S-methyltransferase (METSr), EC 2.1.1.13
   5-Methyltetrahydrofolate + L-homocysteine <=> H+ + L-methionine + 5,6,7,8-Tetrahydrofolate  (cytosol)
   Genes: ABY54_RS01830
   MetaNetX MNXR3495

5. Methionine Adenosyltransferase (METAT), EC 2.5.1.6
   ATP + H2O + L-methionine => S-Adenosyl-L-methionine + phosphate + Diphosphate  (cytosol)
   Genes: ABY54_RS22770
   Rhea 21083; KEGG R00177; MetaNetX MNXR101407

6. L-methionine-S-oxide reductase, reversible (METSOXR1r), EC 1.8.4.13, 1.8.4.14
   L-Methionine Sulfoxide + Reduced thioredoxin <=> H2O + L-methionine + Oxidized thioredoxin  (cytosol)
   Genes: ABY54_RS04140
   MetaNetX MNXR83306

7. cysteine synthase (Thiosulfate) (CYSS3r), EC 2.5.1.47
   O-Acetyl-L-serine + Reduced thioredoxin + thiosulfate(2-) <=> Acetate + L-cysteine + H+ + Sulfite + Oxidized thioredoxin  (cytosol)
   Genes: ABY54_RS14050
   MetaNetX MNXR82091

8. Cysteine Desulfhydrase (CYSDS), EC 4.4.1.1
   L-cysteine + H2O => Hydrogen sulfide + Ammonium + Pyruvate  (cytosol)
   Genes: ABY54_RS11765
   MetaNetX MNXR82085

9. cysteine synthase (CYSS), EC 2.5.1.47
   O-Acetyl-L-serine + Hydrogen sulfide => Acetate + L-cysteine + H+  (cytosol)
   Genes: ABY54_RS14050 or ABY54_RS14015
   MetaNetX MNXR30965

10. O-Acetyl-L-homoserine succinate-lyase (adding cysteine) (METB1), EC 2.5.1.48
   O-Acetyl-L-homoserine + L-cysteine => Acetate + L-cystathionine + H+  (cytosol)
   Genes: ABY54_RS04330
   MetaNetX MNXR79604

11. cystathionine b-lyase (CYSTL), EC 4.4.1.8
   L-cystathionine + H2O => L-homocysteine + Ammonium + Pyruvate  (cytosol)
   Genes: ABY54_RS11765
   MetaNetX MNXR93712

12. 5 methyltetrahydropteroyltriglutamate homocysteine S methyltransferase (MTHPTGHM), EC 2.1.1.14
   5 Methyltetrahydropteroyltri L glutamate + L-homocysteine => L-methionine + Tetrahydropteroyltri L glutamate  (cytosol)
   Genes: ABY54_RS09370
   MetaNetX MNXR7613

13. O-succinylhomoserine lyase reversible (SHSL1r), EC 4.2.99.9
   L-cysteine + O-Succinyl-L-homoserine <=> L-cystathionine + H+ + Succinate  (cytosol)
   Genes: ABY54_RS04330
   MetaNetX MNXR15065

14. O-succinylhomoserine lyase (elimination), reversible (SHSL4r), EC 4.2.99.9
   H2O + O-Succinyl-L-homoserine <=> 2-Oxobutanoate + H+ + Ammonium + Succinate  (cytosol)
   Genes: ABY54_RS04330
   MetaNetX MNXR84197

15. homoserine O-succinyltransferase (HSST), EC 2.3.1.46
   L-homoserine + Succinyl-CoA => CoA + O-Succinyl-L-homoserine  (cytosol)
   Genes: ABY54_RS01795
   MetaNetX MNXR3051

16. RE3009C
   Phosphoadenosine phosphosulfate + Reduced thioredoxin => 2 H+ + adenosine 3,5-bismonophosphate(4-) + Sulfite + Oxidized thioredoxin  (cytosol)
   Genes: unknown gene and ABY54_RS00155
   MetaNetX MNXR83571

17. Serine acetyltransferase (EC 2.3.1.30) (SERATi)
   Acetyl-CoA + L-serine => O-Acetyl-L-serine + CoA  (cytosol)
   Genes: ABY54_RS08025
   MetaNetX MNXR4808

18. 2-keto-4-methylthiobutyrate transamination (UNK3), EC 2.6.1.5, 2.6.1.57
   2-keto-4-methylthiobutyrate + L-glutamate => 2-Oxoglutarate + L-methionine  (cytosol)
   Genes: ABY54_RS22400
   KEGG R07396; MetaNetX MNXR95923

19. L-Serine Ammonia-Lyase Ec:4.3.1.17 (r0060)
   L-serine => Ammonium + Pyruvate  (cytosol)
   Genes: (ABY54_RS19205 or ABY54_RS11235 or ABY54_RS14880) and (ABY54_RS19205 or ABY54_RS11235 or ABY54_RS14880)
   MetaNetX MNXR84190

Genes: ABY54_RS09370, ABY54_RS12285, ABY54_RS11765, ABY54_RS14050, ABY54_RS14015, ABY54_RS01795, ABY54_RS22770, ABY54_RS04330, ABY54_RS04140, ABY54_RS01830, ABY54_RS00155, ABY54_RS15665, ABY54_RS08025, ABY54_RS22400, ABY54_RS19205, ABY54_RS11235, ABY54_RS14880